# Fatty acid metabolism - Sulfuriferula plumbiphila
KEGG pathway splb01212
Organism: Sulfuriferula plumbiphila (Prokaryotes > Bacteria > Betaproteobacteria > Sulfuriferula)
Projected from a reference pathway through KEGG orthologs, so not all of it need apply to this organism.
Class: Pathway map

Fatty acid biosynthesis, elongation (module M00083, complete in this genome)
(1) Acetyl-[acyl-carrier protein] + Malonyl-[acyl-carrier protein] => Acetoacetyl-[acp]. Acetyl-[acyl-carrier protein] + Malonyl-[acyl-carrier protein] <=> Acetoacetyl-[acp] + CO2 + Acyl-carrier protein (R04355, EC 2.3.1.179, 2.3.1.41). Catalysed by 3-oxoacyl-[acyl-carrier-protein] synthase I: fabF_1 (SFPGR_18000); 3-oxoacyl-[acyl-carrier-protein] synthase II: SFPGR_16730, fabF_2 (SFPGR_22690).
(2) Acetoacetyl-[acp] => (3R)-3-Hydroxybutanoyl-[acyl-carrier protein]. (3R)-3-Hydroxybutanoyl-[acyl-carrier protein] + NADP+ <=> Acetoacetyl-[acp] + NADPH + H+ (R04533, EC 1.1.1.100). Catalysed by 3-oxoacyl-[acyl-carrier protein] reductase: SFPGR_11730, SFPGR_15910, fabG_1 (SFPGR_17970), fabG_2 (SFPGR_22710).
(3) (3R)-3-Hydroxybutanoyl-[acyl-carrier protein] => But-2-enoyl-[acyl-carrier protein]. (3R)-3-Hydroxybutanoyl-[acyl-carrier protein] <=> But-2-enoyl-[acyl-carrier protein] + H2O (R04428, EC 4.2.1.59). Catalysed by 3-hydroxyacyl-[acyl-carrier-protein] dehydratase: SFPGR_18060, fabZ (SFPGR_24620).
(4) But-2-enoyl-[acyl-carrier protein] => Butyryl-[acp]. Butyryl-[acp] + NAD+ <=> But-2-enoyl-[acyl-carrier protein] + NADH + H+ (R04429, EC 1.3.1.9). Catalysed by enoyl-[acyl-carrier protein] reductase I: fabI (SFPGR_19840). Alternatively: Butyryl-[acp] + NADP+ <=> But-2-enoyl-[acyl-carrier protein] + NADPH + H+ (R04430, EC 1.3.1.10). Catalysed by enoyl-[acyl-carrier protein] reductase I: fabI.
(5) Butyryl-[acp] + Malonyl-[acyl-carrier protein] => 3-Oxohexanoyl-[acp]. Butyryl-[acp] + Malonyl-[acyl-carrier protein] <=> 3-Oxohexanoyl-[acp] + CO2 + Acyl-carrier protein (R04952, EC 2.3.1.179, 2.3.1.41). Catalysed by 3-oxoacyl-[acyl-carrier-protein] synthase I: fabF_1; 3-oxoacyl-[acyl-carrier-protein] synthase II: SFPGR_16730, fabF_2.
(6) 3-Oxohexanoyl-[acp] => (3R)-3-Hydroxyhexanoyl-[acyl-carrier protein]. (3R)-3-Hydroxyhexanoyl-[acyl-carrier protein] + NADP+ <=> 3-Oxohexanoyl-[acp] + NADPH + H+ (R04953, EC 1.1.1.100). Catalysed by 3-oxoacyl-[acyl-carrier protein] reductase: SFPGR_11730, SFPGR_15910, fabG_1, fabG_2.
(7) (3R)-3-Hydroxyhexanoyl-[acyl-carrier protein] => trans-Hex-2-enoyl-[acp]. (3R)-3-Hydroxyhexanoyl-[acyl-carrier protein] <=> trans-Hex-2-enoyl-[acp] + H2O (R04954, EC 4.2.1.59). Catalysed by 3-hydroxyacyl-[acyl-carrier-protein] dehydratase: SFPGR_18060, fabZ.
(8) trans-Hex-2-enoyl-[acp] => Hexanoyl-[acp]. Hexanoyl-[acp] + NAD+ <=> trans-Hex-2-enoyl-[acp] + NADH + H+ (R04955, EC 1.3.1.9). Catalysed by enoyl-[acyl-carrier protein] reductase I: fabI. Alternatively: Hexanoyl-[acp] + NADP+ <=> trans-Hex-2-enoyl-[acp] + NADPH + H+ (R04956, EC 1.3.1.10). Catalysed by enoyl-[acyl-carrier protein] reductase I: fabI.
(9) Hexanoyl-[acp] + Malonyl-[acyl-carrier protein] => 3-Oxooctanoyl-[acp]. Hexanoyl-[acp] + Malonyl-[acyl-carrier protein] <=> 3-Oxooctanoyl-[acp] + CO2 + Acyl-carrier protein (R04957, EC 2.3.1.179, 2.3.1.41). Catalysed by 3-oxoacyl-[acyl-carrier-protein] synthase I: fabF_1; 3-oxoacyl-[acyl-carrier-protein] synthase II: SFPGR_16730, fabF_2.
(10) 3-Oxooctanoyl-[acp] => (3R)-3-Hydroxyoctanoyl-[acyl-carrier protein]. (3R)-3-Hydroxyoctanoyl-[acyl-carrier protein] + NADP+ <=> 3-Oxooctanoyl-[acp] + NADPH + H+ (R04536, EC 1.1.1.100). Catalysed by 3-oxoacyl-[acyl-carrier protein] reductase: SFPGR_11730, SFPGR_15910, fabG_1, fabG_2.
(11) (3R)-3-Hydroxyoctanoyl-[acyl-carrier protein] => trans-Oct-2-enoyl-[acp]. (3R)-3-Hydroxyoctanoyl-[acyl-carrier protein] <=> trans-Oct-2-enoyl-[acp] + H2O (R04537, EC 4.2.1.59). Catalysed by 3-hydroxyacyl-[acyl-carrier-protein] dehydratase: SFPGR_18060, fabZ.
(12) trans-Oct-2-enoyl-[acp] => Octanoyl-[acp]. Octanoyl-[acp] + NAD+ <=> trans-Oct-2-enoyl-[acp] + NADH + H+ (R04958, EC 1.3.1.9). Catalysed by enoyl-[acyl-carrier protein] reductase I: fabI. Alternatively: Octanoyl-[acp] + NADP+ <=> trans-Oct-2-enoyl-[acp] + NADPH + H+ (R04959, EC 1.3.1.10). Catalysed by enoyl-[acyl-carrier protein] reductase I: fabI.
(13) Octanoyl-[acp] + Malonyl-[acyl-carrier protein] => 3-Oxodecanoyl-[acp]. Octanoyl-[acp] + Malonyl-[acyl-carrier protein] <=> 3-Oxodecanoyl-[acp] + CO2 + Acyl-carrier protein (R04960, EC 2.3.1.179, 2.3.1.41). Catalysed by 3-oxoacyl-[acyl-carrier-protein] synthase I: fabF_1; 3-oxoacyl-[acyl-carrier-protein] synthase II: SFPGR_16730, fabF_2.
(14) 3-Oxodecanoyl-[acp] => (3R)-3-Hydroxydecanoyl-[acyl-carrier protein]. (3R)-3-Hydroxydecanoyl-[acyl-carrier protein] + NADP+ <=> 3-Oxodecanoyl-[acp] + NADPH (R04534, EC 1.1.1.100). Catalysed by 3-oxoacyl-[acyl-carrier protein] reductase: SFPGR_11730, SFPGR_15910, fabG_1, fabG_2.
(15) (3R)-3-Hydroxydecanoyl-[acyl-carrier protein] => trans-Dec-2-enoyl-[acp]. (3R)-3-Hydroxydecanoyl-[acyl-carrier protein] <=> trans-Dec-2-enoyl-[acp] + H2O (R04535, EC 4.2.1.59). Catalysed by 3-hydroxyacyl-[acyl-carrier-protein] dehydratase: SFPGR_18060, fabZ.
(16) trans-Dec-2-enoyl-[acp] => Decanoyl-[acp]. Decanoyl-[acp] + NAD+ <=> trans-Dec-2-enoyl-[acp] + NADH + H+ (R04961, EC 1.3.1.9). Catalysed by enoyl-[acyl-carrier protein] reductase I: fabI. Alternatively: Decanoyl-[acp] + NADP+ <=> trans-Dec-2-enoyl-[acp] + NADPH + H+ (R04962, EC 1.3.1.10). Catalysed by enoyl-[acyl-carrier protein] reductase I: fabI.
(17) Decanoyl-[acp] + Malonyl-[acyl-carrier protein] => 3-Oxododecanoyl-[acp]. Decanoyl-[acp] + Malonyl-[acyl-carrier protein] <=> 3-Oxododecanoyl-[acp] + CO2 + Acyl-carrier protein (R04963, EC 2.3.1.179, 2.3.1.41). Catalysed by 3-oxoacyl-[acyl-carrier-protein] synthase I: fabF_1; 3-oxoacyl-[acyl-carrier-protein] synthase II: SFPGR_16730, fabF_2.
(18) 3-Oxododecanoyl-[acp] => (3R)-3-Hydroxydodecanoyl-[acyl-carrier protein]. (3R)-3-Hydroxydodecanoyl-[acyl-carrier protein] + NADP+ <=> 3-Oxododecanoyl-[acp] + NADPH + H+ (R04964, EC 1.1.1.100). Catalysed by 3-oxoacyl-[acyl-carrier protein] reductase: SFPGR_11730, SFPGR_15910, fabG_1, fabG_2.
(19) (3R)-3-Hydroxydodecanoyl-[acyl-carrier protein] => trans-Dodec-2-enoyl-[acp]. (3R)-3-Hydroxydodecanoyl-[acyl-carrier protein] <=> trans-Dodec-2-enoyl-[acp] + H2O (R04965, EC 4.2.1.59). Catalysed by 3-hydroxyacyl-[acyl-carrier-protein] dehydratase: SFPGR_18060, fabZ.
(20) trans-Dodec-2-enoyl-[acp] => Dodecanoyl-[acyl-carrier protein]. Dodecanoyl-[acyl-carrier protein] + NAD+ <=> trans-Dodec-2-enoyl-[acp] + NADH + H+ (R04724, EC 1.3.1.9). Catalysed by enoyl-[acyl-carrier protein] reductase I: fabI. Alternatively: Dodecanoyl-[acyl-carrier protein] + NADP+ <=> trans-Dodec-2-enoyl-[acp] + NADPH + H+ (R04725, EC 1.3.1.10). Catalysed by enoyl-[acyl-carrier protein] reductase I: fabI.
(21) Dodecanoyl-[acyl-carrier protein] + Malonyl-[acyl-carrier protein] => 3-Oxotetradecanoyl-[acp]. Dodecanoyl-[acyl-carrier protein] + Malonyl-[acyl-carrier protein] <=> 3-Oxotetradecanoyl-[acp] + CO2 + Acyl-carrier protein (R04726, EC 2.3.1.179, 2.3.1.41). Catalysed by 3-oxoacyl-[acyl-carrier-protein] synthase I: fabF_1; 3-oxoacyl-[acyl-carrier-protein] synthase II: SFPGR_16730, fabF_2.
(22) 3-Oxotetradecanoyl-[acp] => (3R)-3-Hydroxytetradecanoyl-[acyl-carrier protein]. (3R)-3-Hydroxytetradecanoyl-[acyl-carrier protein] + NADP+ <=> 3-Oxotetradecanoyl-[acp] + NADPH + H+ (R04566, EC 1.1.1.100). Catalysed by 3-oxoacyl-[acyl-carrier protein] reductase: SFPGR_11730, SFPGR_15910, fabG_1, fabG_2.
(23) (3R)-3-Hydroxytetradecanoyl-[acyl-carrier protein] => trans-Tetradec-2-enoyl-[acp]. (3R)-3-Hydroxytetradecanoyl-[acyl-carrier protein] <=> trans-Tetradec-2-enoyl-[acp] + H2O (R04568, EC 4.2.1.59). Catalysed by 3-hydroxyacyl-[acyl-carrier-protein] dehydratase: SFPGR_18060, fabZ.
(24) trans-Tetradec-2-enoyl-[acp] => Tetradecanoyl-[acp]. Tetradecanoyl-[acp] + NAD+ <=> trans-Tetradec-2-enoyl-[acp] + NADH + H+ (R04966, EC 1.3.1.9). Catalysed by enoyl-[acyl-carrier protein] reductase I: fabI. Alternatively: Tetradecanoyl-[acp] + NADP+ <=> trans-Tetradec-2-enoyl-[acp] + NADPH + H+ (R04967, EC 1.3.1.10). Catalysed by enoyl-[acyl-carrier protein] reductase I: fabI.
(25) Tetradecanoyl-[acp] + Malonyl-[acyl-carrier protein] => 3-Oxohexadecanoyl-[acp]. Tetradecanoyl-[acp] + Malonyl-[acyl-carrier protein] <=> 3-Oxohexadecanoyl-[acp] + CO2 + Acyl-carrier protein (R04968, EC 2.3.1.179, 2.3.1.41). Catalysed by 3-oxoacyl-[acyl-carrier-protein] synthase I: fabF_1; 3-oxoacyl-[acyl-carrier-protein] synthase II: SFPGR_16730, fabF_2.
(26) 3-Oxohexadecanoyl-[acp] => (3R)-3-Hydroxypalmitoyl-[acyl-carrier protein]. (3R)-3-Hydroxypalmitoyl-[acyl-carrier protein] + NADP+ <=> 3-Oxohexadecanoyl-[acp] + NADPH + H+ (R04543, EC 1.1.1.100). Catalysed by 3-oxoacyl-[acyl-carrier protein] reductase: SFPGR_11730, SFPGR_15910, fabG_1, fabG_2.
(27) (3R)-3-Hydroxypalmitoyl-[acyl-carrier protein] => trans-Hexadec-2-enoyl-[acp]. (3R)-3-Hydroxypalmitoyl-[acyl-carrier protein] <=> trans-Hexadec-2-enoyl-[acp] + H2O (R04544, EC 4.2.1.59). Catalysed by 3-hydroxyacyl-[acyl-carrier-protein] dehydratase: SFPGR_18060, fabZ.
(28) trans-Hexadec-2-enoyl-[acp] => Hexadecanoyl-[acp]. Hexadecanoyl-[acp] + NAD+ <=> trans-Hexadec-2-enoyl-[acp] + NADH + H+ (R04969, EC 1.3.1.9). Catalysed by enoyl-[acyl-carrier protein] reductase I: fabI. Alternatively: Hexadecanoyl-[acp] + NADP+ <=> trans-Hexadec-2-enoyl-[acp] + NADPH + H+ (R04970, EC 1.3.1.10). Catalysed by enoyl-[acyl-carrier protein] reductase I: fabI.

Fatty acid biosynthesis, initiation (module M00082, complete in this genome)
(1) Acetyl-CoA => Malonyl-CoA. ATP + Acetyl-CoA + HCO3- <=> ADP + Orthophosphate + Malonyl-CoA (R00742, EC 6.4.1.2). Catalysed by acetyl-CoA carboxylase, biotin carboxylase subunit: accC (SFPGR_01580); acetyl-CoA carboxylase carboxyl transferase subunit alpha: accA (SFPGR_08980); acetyl-CoA carboxylase carboxyl transferase subunit beta: accD (SFPGR_10690); acetyl-CoA carboxylase biotin carboxyl carrier protein: fabE (SFPGR_01570).
(2) Malonyl-CoA => Malonyl-[acyl-carrier protein]. Malonyl-CoA + Acyl-carrier protein <=> CoA + Malonyl-[acyl-carrier protein] (R01626, EC 2.3.1.39). Catalysed by [acyl-carrier-protein] S-malonyltransferase: fabD (SFPGR_22720).
(3) From the substrate of step 1: Acetyl-CoA => Acetyl-[acyl-carrier protein]. Reaction R01624. No gene is listed for this step.
(4) Acetyl-[acyl-carrier protein] + Malonyl-[acyl-carrier protein] => Acetoacetyl-[acp]. Reaction R04355 (fabF_1, SFPGR_16730, fabF_2), as in step 1 of module M00083.
- Alternative to steps 3-4: Acetyl-CoA + Malonyl-[acyl-carrier protein] => Acetoacetyl-[acp]. Acetyl-CoA + Malonyl-[acyl-carrier protein] <=> Acetoacetyl-[acp] + CoA + CO2 (R10707, EC 2.3.1.180). Catalysed by 3-oxoacyl-[acyl-carrier-protein] synthase III: fabH (SFPGR_22730).

Further reactions
- Hexadecanoyl-[acp] => 3-Oxostearoyl-[acp]. Hexadecanoyl-[acp] + Malonyl-[acyl-carrier protein] <=> 3-Oxostearoyl-[acp] + Acyl-carrier protein + CO2 (R07762, EC 2.3.1.179, 2.3.1.41). Catalysed by 3-oxoacyl-[acyl-carrier-protein] synthase I: fabF_1; 3-oxoacyl-[acyl-carrier-protein] synthase II: SFPGR_16730, fabF_2.
- 3-Oxostearoyl-[acp] => (3R)-3-Hydroxyoctadecanoyl-[acyl-carrier protein]. 3-Oxostearoyl-[acp] + NADPH + H+ <=> (3R)-3-Hydroxyoctadecanoyl-[acyl-carrier protein] + NADP+ (R07763, EC 1.1.1.100). Catalysed by 3-oxoacyl-[acyl-carrier protein] reductase: SFPGR_11730, SFPGR_15910, fabG_1, fabG_2.
- (3R)-3-Hydroxyoctadecanoyl-[acyl-carrier protein] => (2E)-Octadecenoyl-[acp]. (3R)-3-Hydroxyoctadecanoyl-[acyl-carrier protein] <=> (2E)-Octadecenoyl-[acp] + H2O (R07764, EC 2.3.1.-, 4.2.1.-). Catalysed by 3-hydroxyacyl-[acyl-carrier-protein] dehydratase: SFPGR_18060, fabZ.
- (2E)-Octadecenoyl-[acp] => Octadecanoyl-[acyl-carrier protein]. (2E)-Octadecenoyl-[acp] + NADH + H+ <=> Octadecanoyl-[acyl-carrier protein] + NAD+ (R07765, EC 1.3.1.9). Catalysed by enoyl-[acyl-carrier protein] reductase I: fabI.
- Links Stearoyl-CoA and Oleoyl-CoA. Stearoyl-CoA + 2 Ferrocytochrome b5 + Oxygen + 2 H+ <=> Oleoyl-CoA + 2 Ferricytochrome b5 + 2 H2O (R02222, EC 1.14.19.1). Catalysed by stearoyl-CoA desaturase (Delta-9 desaturase): SFPGR_34660.

Modules complete in this genome
- Fatty acid biosynthesis, initiation (M00082)
- Fatty acid biosynthesis, elongation (M00083)
